Pathway: Flagellar assembly - Arthrobacter sp. PAMC25284
KEGG pathway artc02040
Organism: Arthrobacter sp. PAMC25284 (Prokaryotes > Bacteria > Actinomycetota > Arthrobacter)
The steps and any description are KEGG's general ones. This genome's genes are matched to them by orthology.
Only part of this genome's gene assignments is listed here.
Class: Cellular Processes > Cell motility

[Genes]
flgK (KY499_08915): flagellar hook-associated protein 1 [K02396]
flgL (KY499_08920): flagellar hook-associated protein 3 FlgL [K02397]
KY499_08775: EscU/YscU/HrcU family type III secretion system export apparatus switch protein [K02401]
KY499_08750: sigma-70 family RNA polymerase sigma factor [K02405]
fliD (KY499_08895): flagellar hook-associated protein 2 [K02407]
fliE (KY499_08870): flagellar hook-basal body complex protein FliE [K02408]
fliF (KY499_08865): flagellar M-ring protein FliF [K02409]
fliG (KY499_08860): flagellar motor switch protein FliG [K02410]
fliN (KY499_08800): flagellar motor switch protein FliN [K02417]
fliO (KY499_08795): flagellar protein FliO/FliZ [K02418]
fliP (KY499_08790): flagellar biosynthesis protein FliP [K02419]
fliQ (KY499_08785): flagellar biosynthesis protein FliQ [K02420]
fliS (KY499_08890): flagellar secretion chaperone FliS [K02422]
